A KEGG organism pathway
Organism: Streptococcus sp. A12 (Prokaryotes > Bacteria > Bacilli > Streptococcus)
Projected from a reference pathway through KEGG orthologs, so not all of it need apply to this organism.

[Reaction sequence 1]
Step 1: Tetrahydrofolate <=> 5,10-Methylenetetrahydrofolate. 5,10-Methylenetetrahydrofolate + Glycine + H2O <=> Tetrahydrofolate + L-Serine (R00945, EC 2.1.2.1). Catalysed by glycine hydroxymethyltransferase: glyA (ATM98_02530).
Step 2: 5,10-Methylenetetrahydrofolate <=> 5,10-Methenyltetrahydrofolate. 5,10-Methylenetetrahydrofolate + NADP+ <=> 5,10-Methenyltetrahydrofolate + NADPH (R01220, EC 1.5.1.5). Catalysed by methylenetetrahydrofolate dehydrogenase (NADP+) / methenyltetrahydrofolate cyclohydrolase: ATM98_00460.
Step 3: 5,10-Methenyltetrahydrofolate <=> 10-Formyltetrahydrofolate. 5,10-Methenyltetrahydrofolate + H2O <=> 10-Formyltetrahydrofolate + H+ (R01655, EC 3.5.4.9). Catalysed by methylenetetrahydrofolate dehydrogenase (NADP+) / methenyltetrahydrofolate cyclohydrolase: ATM98_00460.
Step 4: 10-Formyltetrahydrofolate <=> Tetrahydrofolate. Tetrahydrofolate + Formate + ATP <=> ADP + Orthophosphate + 10-Formyltetrahydrofolate (R00943, EC 6.3.4.3). Catalysed by formate--tetrahydrofolate ligase: ATM98_02335.

[Further reactions]
L-Methionine => S-Adenosyl-L-methionine. Orthophosphate + Diphosphate + S-Adenosyl-L-methionine <=> ATP + L-Methionine + H2O (R00177, EC 2.5.1.6). Catalysed by S-adenosylmethionine synthetase: ATM98_03310.
5,10-Methylenetetrahydrofolate <=> Dihydrofolate. dUMP + 5,10-Methylenetetrahydrofolate <=> Dihydrofolate + dTMP (R02101, EC 2.1.1.45). Catalysed by thymidylate synthase: ATM98_02720.
Dihydrofolate <=> Tetrahydrofolate. Tetrahydrofolate + NAD+ <=> Dihydrofolate + NADH + H+ (R00936, EC 1.5.1.3). Catalysed by dihydrofolate reductase: ATM98_02710.
Dihydrofolate <=> Tetrahydrofolate. Tetrahydrofolate + NADP+ <=> Dihydrofolate + NADPH + H+ (R00939, EC 1.5.1.3). Catalysed by dihydrofolate reductase: ATM98_02710.
5,10-Methylenetetrahydrofolate => 5-Methyltetrahydrofolate. 5-Methyltetrahydrofolate + NAD+ <=> 5,10-Methylenetetrahydrofolate + NADH + H+ (R07168, EC 1.5.1.54). Catalysed by methylenetetrahydrofolate reductase (NADH): ATM98_05200.
Folinic acid => 5,10-Methenyltetrahydrofolate. ATP + Folinic acid + H+ <=> ADP + Orthophosphate + 5,10-Methenyltetrahydrofolate (R02301, EC 6.3.3.2). Catalysed by 5-formyltetrahydrofolate cyclo-ligase: ATM98_06260.
5,10-Methenyltetrahydrofolate => Tetrahydrofolate. 5'-Phosphoribosylglycinamide + 5,10-Methenyltetrahydrofolate + H2O <=> 5'-Phosphoribosyl-N-formylglycinamide + Tetrahydrofolate (R04326, EC 2.1.2.2). Catalysed by phosphoribosylglycinamide formyltransferase 1: ATM98_07180.
10-Formyltetrahydrofolate <=> Tetrahydrofolate. 10-Formyltetrahydrofolate + 5'-Phosphoribosylglycinamide <=> Tetrahydrofolate + 5'-Phosphoribosyl-N-formylglycinamide (R04325, EC 2.1.2.2). Catalysed by phosphoribosylglycinamide formyltransferase 1: ATM98_07180.
10-Formyltetrahydrofolate <=> Tetrahydrofolate. 10-Formyltetrahydrofolate + 1-(5'-Phosphoribosyl)-5-amino-4-imidazolecarboxamide <=> Tetrahydrofolate + 1-(5'-Phosphoribosyl)-5-formamido-4-imidazolecarboxamide (R04560, EC 2.1.2.3). Catalysed by phosphoribosylaminoimidazolecarboxamide formyltransferase / IMP cyclohydrolase: ATM98_07185.
Folate => Tetrahydrofolate. Tetrahydrofolate + 2 NAD+ <=> Folate + 2 NADH + 2 H+ (R00937, EC 1.5.1.3). Catalysed by dihydrofolate reductase: ATM98_02710.
Folate => Tetrahydrofolate. Tetrahydrofolate + 2 NADP+ <=> Folate + 2 NADPH + 2 H+ (R00940, EC 1.5.1.3). Catalysed by dihydrofolate reductase: ATM98_02710.
Folate <=> Dihydrofolate. Dihydrofolate + NAD+ <=> Folate + NADH + H+ (R02235, EC 1.5.1.3). Catalysed by dihydrofolate reductase: ATM98_02710.
Folate <=> Dihydrofolate. Dihydrofolate + NADP+ <=> Folate + NADPH + H+ (R02236, EC 1.5.1.3). Catalysed by dihydrofolate reductase: ATM98_02710.

[Other genes on the map]
ATM98_02440: dihydrolipoyl dehydrogenase [K00382; EC 1.8.1.4]

Name of this pathway: One carbon pool by folate - Streptococcus sp. A12
KEGG pathway stra00670
Class: Metabolism > Metabolism of cofactors and vitamins

[Modules complete in this genome]
C1-unit interconversion, prokaryotes (M00140)
